Glyoxylate and dicarboxylate metabolism in Staphylococcus aureus HI022
Subsystem of AGORA2 Staphylococcus aureus HI022, a genome-scale metabolic model of Staphylococcus aureus HI022, version 2.01. It holds 7 reactions and 9 genes.

reaction | equation | compartment | EC | gene rule | PMID
FDH: Formate Dehydrogenase | Formate + NAD+ → CO2 + NADH | cytosol | 1.2.1.2 | SW3_RS15325 or SW3_RS04725 or SW3_RS15185 | -
GCALDL: Glycoaldehyde:CO2 ligase | CO2 + glycolaldehyde → H+ + 3-hydroxypyruvate | cytosol | 4.1.1.40 | - | -
GLFRDO: glu-L[c]:ferredoxin oxidoreductase (transaminating) | Oxidized ferredoxin + 2 L-glutamate ⇌ 2-Oxoglutarate + Reduced ferredoxin + L-glutamine | cytosol | 1.4.7.1 | 1156999.3.2388_5.peg | -
GLXO1: Glyoxylate Oxidase | glyoxylate + H2O + NAD+ → 2 H+ + NADH + oxalate(2-) | cytosol | - | SW3_RS13470 or SW3_RS14385 | -
GLYCLTDx: Glycolate dehydrogenase (NAD) | glyoxylate + H+ + NADH → glycolate + NAD+ | cytosol | 1.1.1.26 | (SW3_RS08130 or SW3_RS15300) and (SW3_RS08130 or SW3_RS15300) | -
GLYCLTDy: Glycolate Dehydrogenase (NADP) | glyoxylate + H+ + NADPH → glycolate + NADP+ | cytosol | 1.1.1.79 | (SW3_RS08130 or SW3_RS15300) and (SW3_RS08130 or SW3_RS15300) | -
PGLYCP: Phosphoglycolate Phosphatase | 2-phosphonatoglycolate(3-) + H2O → glycolate + phosphate | cytosol | 3.1.3.18 | SW3_RS15380 | -

Genes: SW3_RS15325, SW3_RS04725, SW3_RS15185, 1156999.3.2388_5.peg, SW3_RS13470, SW3_RS14385, SW3_RS08130, SW3_RS15300, SW3_RS15380